bin26_SPAdes_re-assembly_contigs.fa_assembly.RAST.mdl (vicru93/Community-scale-metabolic-modelling-in-AD): Lysine biosynthesis
Organism: an organism or community that the file does not name
11 reactions and 11 genes.
The model file names no subsystems; reactions are grouped by the subsystem or pathway that their identifiers have in BiGG, VMH, KEGG or MetaCyc, so a group may be only a fragment of its pathway.

1. UDP-N-acetylmuramoyl-L-alanyl-D-glutamyl-meso-2,6-diaminoheptanedioate:D-alanyl-D-alanine ligase(ADP-forming) (rxn03164_c0), EC 6.3.2.10, 6.3.2.15
   ATP + Ala-Ala + UDP-N-acetylmuramoyl-L-alanyl-D-gamma-glutamyl-meso-2-6-diaminopimelate → ADP + Phosphate + H+ + UDP-N-acetylmuramoyl-L-alanyl-D-glutamyl-6-carboxy-L-lysyl-D-alanyl- D-alanine  (cytosol)
   Genes: bin26_SPAdes_re-assembly_contigs.fa_assembly.RAST.CDS.1862
   Rhea 28377, 28375; KEGG R04617; MetaNetX MNXR139294

2. rxn03012 (rxn03012_c0), EC 3.5.99.-
   L-2-Amino-6-oxopimelate → H2O + H+ + tetrahydrodipicolinate  (cytosol)
   Rhea 24798, 24800; KEGG R04336; MetaNetX MNXR108820, MNXR139271

3. Succinyl-CoA:2,3,4,5-tetrahydropyridine-2,6-dicarboxylate N-succinyltransferase (rxn03031_c0), EC 2.3.1.117
   H2O + Succinyl-CoA + tetrahydrodipicolinate → CoA + N-Succinyl-L-2-amino-6-oxopimelate  (cytosol)
   Genes: bin26_SPAdes_re-assembly_contigs.fa_assembly.RAST.CDS.482_mRNA and bin26_SPAdes_re-assembly_contigs.fa_assembly.RAST.CDS.482
   Rhea 17328; KEGG R04365; MetaNetX MNXR138858, MNXR104806

4. 2,3,4,5-Tetrahydrodipicolinate:NADP+ oxidoreductase (rxn02929_c0), EC 1.3.1.26
   NADP + tetrahydrodipicolinate ⇌ NADPH + H+ + Dihydrodipicolinate  (cytosol)
   Genes: bin26_SPAdes_re-assembly_contigs.fa_assembly.RAST.CDS.1321_mRNA and bin26_SPAdes_re-assembly_contigs.fa_assembly.RAST.CDS.1321
   Rhea 35334; KEGG R04199; MetaNetX MNXR142020, MNXR139260

5. 2,3,4,5-tetrahydrodipicolinate:NADP+ 4-oxidoreductase (rxn39452_c0)
   H2O + NADP + tetrahydrodipicolinate ⇌ NADPH + H+ + (2S,4S)-4-Hydroxy-2,3,4,5-tetrahydrodipicolinate  (cytosol)
   Genes: bin26_SPAdes_re-assembly_contigs.fa_assembly.RAST.CDS.1321_mRNA and bin26_SPAdes_re-assembly_contigs.fa_assembly.RAST.CDS.1321
   KEGG R04199

6. 2,3,4,5-tetrahydrodipicolinate:NAD+ 4-oxidoreductase (rxn39451_c0), EC 1.17.1.8
   H2O + NAD + tetrahydrodipicolinate ⇌ NADH + H+ + (2S,4S)-4-Hydroxy-2,3,4,5-tetrahydrodipicolinate  (cytosol)
   Genes: bin26_SPAdes_re-assembly_contigs.fa_assembly.RAST.CDS.1321_mRNA and bin26_SPAdes_re-assembly_contigs.fa_assembly.RAST.CDS.1321
   KEGG R04198

7. Acetyl-CoA:L-2,3,4,5-tetrahydrodipicolinate N2-acetyltransferase (rxn03030_c0), EC 2.3.1.89
   H2O + Acetyl-CoA + tetrahydrodipicolinate → CoA + L-2-Acetamido-6-oxopimelate  (cytosol)
   Rhea 13088, 13086; KEGG R04364; MetaNetX MNXR95864, MNXR138054

8. Acetyl-L,L-diaminopimelate aminotransferase (rxn03086_c0), EC 2.6.1.-
   L-2-Acetamido-6-oxopimelate + L-Glutamate → N-acetyl-LL-2,6-diaminopimelate + 2-Oxoglutarate  (cytosol)
   Rhea 25317, 25318; KEGG R04467; MetaNetX MNXR95434

9. N6-Acetyl-LL-2,6-diaminoheptanedioate amidohydrolase (rxn01972_c0), EC 3.5.1.47
   H2O + N-acetyl-LL-2,6-diaminopimelate → Acetate + LL-2,6-Diaminopimelate  (cytosol)
   Rhea 20408, 20406; KEGG R02733; MetaNetX MNXR97140

10. LL-2,6-Diaminoheptanedioate 2-epimerase (rxn01974_c0), EC 5.1.1.7
   LL-2,6-Diaminopimelate ⇌ meso-2,6-Diaminopimelate  (cytosol)
   Genes: bin26_SPAdes_re-assembly_contigs.fa_assembly.RAST.CDS.1058 and bin26_SPAdes_re-assembly_contigs.fa_assembly.RAST.CDS.1058_mRNA and bin26_SPAdes_re-assembly_contigs.fa_assembly.RAST.CDS.918_mRNA and bin26_SPAdes_re-assembly_contigs.fa_assembly.RAST.CDS.918
   Rhea 15396; KEGG R02735; MetaNetX MNXR97143

11. meso-2,6-diaminoheptanedioate carboxy-lyase (L-lysine-forming) (rxn00313_c0), EC 4.1.1.20
   H+ + meso-2,6-Diaminopimelate → CO2 + L-Lysine  (cytosol)
   Genes: bin26_SPAdes_re-assembly_contigs.fa_assembly.RAST.CDS.1327_mRNA and bin26_SPAdes_re-assembly_contigs.fa_assembly.RAST.CDS.1327
   Rhea 15102, 15104; KEGG R00451; MetaNetX MNXR97141